One subsystem of 2585117.3 (emmamglass/ProbioticsAndWomensHealth), a genome-scale metabolic model of Alistipes onderdonkii subsp. vulgaris: 3 reactions and 1 gene.
The model file names no subsystems; reactions are grouped by the subsystem or pathway that their identifiers have in BiGG, VMH, KEGG or MetaCyc, so a group may be only a fragment of its pathway.

1. (-)-Limonene,NADPH:oxygen oxidoreductase (6-hydroxylating), EC 1.14.13.48
   Limonene + NADPH + O2 + H+ => (-)-trans-Carveol + H2O + NADP  (cytosol)
   Genes: ag:AAC25032

2. Carveol Dehydrogenase, EC 1.1.1.243
   NADP + (-)-trans-Carveol <=> Carvol + NADPH + H+  (cytosol)
   Genes: ag:AAC25032

3. (-)-Limonene,NADPH:oxygen oxidoreductase (7-hydroxylating), EC 1.14.13.49
   NADPH + O2 + H+ + Limonene => Perillyl alcohol + H2O + NADP  (cytosol)
   Genes: ag:AAC25032

Subsystem: Monoterpenoid biosynthesis